Glycerophospholipid metabolism in Streptococcus agalactiae SS1218
Subsystem of AGORA2 Streptococcus agalactiae SS1218, a genome-scale metabolic model of Streptococcus agalactiae SS1218, version 2.01. It holds 122 reactions and 14 genes.

1. 14-methyl-hexa-decanoyl-ACP[acyl-carrier-protein] transferase, EC 2.3.1.180
   14-methyl-hexa-decanoyl-ACP + CoA ⇌ acyl carrier protein + fa12coa,Anteiso-C17:0 CoA Anteisoheptadecanoyl-CoA  (cytosol)
   Genes: QZ03_RS00520

2. 2-methylbutanoyl-CoA[acyl-carrier-protein] transferase, EC 2.3.1.180
   2-methylbutanoyl-CoA(4-) + acyl carrier protein ⇌ 2-methylbutanoyl-ACP,2-methylbutyryl-ACP + CoA  (cytosol)
   Genes: QZ03_RS00520

3. 12-methyl-tetra-decanoyl-ACP[acyl-carrier-protein] transferase, EC 2.3.1.180
   12-methyl-tetra-decanoyl-ACP + CoA ⇌ acyl carrier protein + fa4coa,Anteiso-C15:0 CoA Anteisopentadecanoyl-CoA  (cytosol)
   Genes: QZ03_RS00520

4. 2-methylpropionyl-CoA[acyl-carrier-protein] transferase, EC 2.3.1.180
   acyl carrier protein + isobutyryl-CoA(4-) ⇌ 2-methylpropionyl-ACP,isobutyryl-ACP + CoA  (cytosol)
   Genes: QZ03_RS00520

5. 14-methyl-pentadecanoyl-ACP[acyl-carrier-protein] transferase, EC 2.3.1.180
   14-methyl-pentadecanoyl-ACP + CoA ⇌ acyl carrier protein + fa6coa,Iso-C16:0 CoA Isohexadecanoyl-CoA  (cytosol)
   Genes: QZ03_RS00520

6. 15-methyl-hexa-decanoyl-ACP[acyl-carrier-protein] transferase, EC 2.3.1.180
   15-methyl-hexa-decanoyl-ACP + CoA ⇌ acyl carrier protein + fa11coa, Iso-C17:0 CoA Isoheptadecanoyl-CoA  (cytosol)
   Genes: QZ03_RS00520

7. 13-methyl-tetra-decanoyl-ACP[acyl-carrier-protein] transferase, EC 2.3.1.180
   13-methyl-tetra-decanoyl-ACP + CoA ⇌ acyl carrier protein + fa3coa,Iso-C15:0 CoA Isopentadecanoyl-CoA  (cytosol)
   Genes: QZ03_RS00520

8. 12-methyl-tridecanoyl-ACP[acyl-carrier-protein] transferase, EC 2.3.1.180
   12-methyl-tridecanoyl-ACP + CoA ⇌ acyl carrier protein + fa1coa,Iso-C14:0 CoA Isotetradecanoyl-CoA  (cytosol)
   Genes: QZ03_RS00520

9. 3-methylbutanoyl-CoA[acyl-carrier-protein] transferase, EC 2.3.1.180
   acyl carrier protein + Isovaleryl-CoA ⇌ 3-methylbutanoyl-ACP,isovaleryl-ACP + CoA  (cytosol)
   Genes: QZ03_RS00520

10. hexadecanoyl-ACP[acyl-carrier-protein] transferase, EC 2.3.1.180
   CoA + Palmitoyl-ACP (n-C16:0ACP) ⇌ acyl carrier protein + Palmitoyl-CoA (n-C16:0CoA)  (cytosol)
   Genes: QZ03_RS00520

11. stearyl-ACP[acyl-carrier-protein] transferase, EC 2.3.1.180
   CoA + Octadecanoyl-ACP (n-C18:0ACP) ⇌ acyl carrier protein + Stearoyl-CoA (n-C18:0CoA)  (cytosol)
   Genes: QZ03_RS00520

12. tetradecanoyl-ACP[acyl-carrier-protein] transferase, EC 2.3.1.180
   CoA + Myristoyl-ACP (n-C14:0ACP) ⇌ acyl carrier protein + Tetradecanoyl-CoA (n-C14:0CoA)  (cytosol)
   Genes: QZ03_RS00520

13. myristoyl-1-acylglycerol-3-phosphate O-acyltransferase, EC 2.3.1.51
   1-tetradecanoyl-sn-glycerol 3-phosphate + Tetradecanoyl-CoA (n-C14:0CoA) → CoA + 1,2-ditetradecanoyl-sn-glycerol 3-phosphate  (cytosol)
   Genes: QZ03_RS03380

14. CDP-diacylglycerol synthetase (n-C14:0), EC 2.7.7.41
   CTP + H+ + 1,2-ditetradecanoyl-sn-glycerol 3-phosphate → CDP-1,2-ditetradecanoylglycerol + Diphosphate  (cytosol)
   Genes: QZ03_RS08005

15. Phosphatidylglycerol synthase (n-C14:0), EC 2.7.8.5
   CDP-1,2-ditetradecanoylglycerol + Glycerol 3-phosphate → CMP + H+ + Phosphatidylglycerophosphate (ditetradecanoyl, n-C14:0)  (cytosol)
   Genes: QZ03_RS08860

16. phosphatidylglycerol phosphate phosphatase (n-C14:0), EC 3.1.3.27
   H2O + Phosphatidylglycerophosphate (ditetradecanoyl, n-C14:0) → Phosphatidylglycerol (ditetradecanoyl, n-C14:0) + phosphate  (cytosol)
   Genes: QZ03_RS07305

17. myristoyl-cardiolipin synthase, EC 2.7.8.-
   2 Phosphatidylglycerol (ditetradecanoyl, n-C14:0) ⇌ cardiolipin (tetratetradecanoyl, n-C14:0) + Glycerol  (cytosol)
   Genes: QZ03_RS04500

18. palmitoyl-cardiolipin synthase, EC 2.7.8.-
   2 Phosphatidylglycerol (dihexadecanoyl, n-C16:0) ⇌ cardiolipin (tetrahexadecanoyl, n-C16:0) + Glycerol  (cytosol)
   Genes: QZ03_RS04500

19. stearoyl-cardiolipin synthase, EC 2.7.8.-
   2 Phosphatidylglycerol (dioctadecanoyl, n-C18:0) ⇌ cardiolipin (tetraoctadecanoyl, n-C18:0) + Glycerol  (cytosol)
   Genes: QZ03_RS04500

20. anteisopentadecanoyl-cardiolipin synthase, EC 2.7.8.-
   2 Phosphatidylglycerol (12-methyl-tetradecanoyl, anteiso-C15) ⇌ cardiolipin (12-methyl-tetradecanoyl, anteiso-C15) + Glycerol  (cytosol)
   Genes: QZ03_RS04500

21. anteisoheptadecanoyl-cardiolipin synthase, EC 2.7.8.-
   2 Phosphatidylglycerol (14-methyl-hexadecanoyl, anteiso-C17) ⇌ cardiolipin (14-methyl-hexadecanoyl, anteiso-C17) + Glycerol  (cytosol)
   Genes: QZ03_RS04500

22. isotetradecanoyl-cardiolipin synthase, EC 2.7.8.-
   2 Phosphatidylglycerol (12-methyltridecanoyl, iso-C14) ⇌ cardiolipin (12-methyl-tridecanoyl, iso-C14) + Glycerol  (cytosol)
   Genes: QZ03_RS04500

23. isopentadecanoyl-cardiolipin synthase, EC 2.7.8.-
   2 Phosphatidylglycerol (13-methyltetradecanoyl, iso-C15) ⇌ cardiolipin (13-methyl-tetradecanoyl, iso-C15) + Glycerol  (cytosol)
   Genes: QZ03_RS04500

24. isohexadecanoyl-cardiolipin synthase, EC 2.7.8.-
   2 Phosphatidylglycerol (14-methylpentadecanoyl, iso-C16) ⇌ cardiolipin (14-methyl-pentadecanoyl, iso-C16) + Glycerol  (cytosol)
   Genes: QZ03_RS04500

25. isoheptadecanoyl-cardiolipin synthase, EC 2.7.8.-
   2 Phosphatidylglycerol (15-methyl-hexadecanoyl, iso-C17) ⇌ cardiolipin (15-methyl-hexadecanoyl, iso-C17) + Glycerol  (cytosol)
   Genes: QZ03_RS04500

26. Glycerol dehydrogenase, EC 1.1.1.6
   Glycerol + NAD+ → glycerone + H+ + NADH  (cytosol)
   Genes: QZ03_RS08410

27. Glycerol Kinase, EC 2.7.1.30
   ATP + Glycerol → ADP + Glycerol 3-phosphate + H+  (cytosol)
   Genes: QZ03_RS09045

28. glycerol-3-phosphate acyltransferase (C12:0), EC 2.3.1.15
   Dodecanoyl-ACP (n-C12:0ACP) + Glycerol 3-phosphate → 1-acyl-sn-glycerol 3-phosphate(2-) + acyl carrier protein  (cytosol)
   Genes: QZ03_RS05045 and QZ03_RS00930

29. 1-tetradecanoyl-sn-glycerol 3-phosphate O-acyltransferase (n-C12:0), EC 2.3.1.51
   1-acyl-sn-glycerol 3-phosphate(2-) + Dodecanoyl-ACP (n-C12:0ACP) → acyl carrier protein + 1,2-didodecanoyl-sn-glycerol 3-phosphate  (cytosol)
   Genes: QZ03_RS03380

30. CDP-diacylglycerol synthetase (n-C12:0), EC 2.7.7.41
   CTP + H+ + 1,2-didodecanoyl-sn-glycerol 3-phosphate → CDP-1,2-didodecanoylglycerol + Diphosphate  (cytosol)
   Genes: QZ03_RS08005

31. Phosphatidylglycerol synthase (n-C12:0), EC 2.7.8.5
   CDP-1,2-didodecanoylglycerol + Glycerol 3-phosphate → CMP + H+ + Phosphatidylglycerophosphate (didodecanoyl, n-C12:0)  (cytosol)
   Genes: QZ03_RS08860

32. phosphatidylglycerol phosphate phosphatase (n-C14:0), EC 3.1.3.27
   H2O + Phosphatidylglycerophosphate (didodecanoyl, n-C12:0) → Phosphatidylglycerol (didodecanoyl, n-C12:0) + phosphate  (cytosol)
   Genes: QZ03_RS07305

33. glycerol-3-phosphate acyltransferase (C14:0), EC 2.3.1.15
   Glycerol 3-phosphate + Myristoyl-ACP (n-C14:0ACP) → 1-tetradecanoyl-sn-glycerol 3-phosphate + acyl carrier protein  (cytosol)
   Genes: QZ03_RS00930 and QZ03_RS05045

34. 1-tetradecanoyl-sn-glycerol 3-phosphate O-acyltransferase (n-C14:0), EC 2.3.1.51
   1-tetradecanoyl-sn-glycerol 3-phosphate + Myristoyl-ACP (n-C14:0ACP) → acyl carrier protein + 1,2-ditetradecanoyl-sn-glycerol 3-phosphate  (cytosol)
   Genes: QZ03_RS03380

35. glycerol-3-phosphate acyltransferase (C14:1), EC 2.3.1.15
   Glycerol 3-phosphate + cis-tetradec-7-enoyl-[acyl-carrier protein] (n-C14:1) → 1-tetradec-7-enoyl-sn-glycerol 3-phosphate + acyl carrier protein  (cytosol)
   Genes: QZ03_RS00930 and QZ03_RS05045

36. 1-tetradec-7-enoyl-sn-glycerol 3-phosphate O-acyltransferase (n-C14:1), EC 2.3.1.51
   1-tetradec-7-enoyl-sn-glycerol 3-phosphate + cis-tetradec-7-enoyl-[acyl-carrier protein] (n-C14:1) → acyl carrier protein + 1,2-ditetradec-7-enoyl-sn-glycerol 3-phosphate  (cytosol)
   Genes: QZ03_RS03380

37. CDP-diacylglycerol synthetase (n-C14:1), EC 2.7.7.41
   CTP + H+ + 1,2-ditetradec-7-enoyl-sn-glycerol 3-phosphate → CDP-1,2-ditetradec-7-enoylglycerol + Diphosphate  (cytosol)
   Genes: QZ03_RS08005

38. Phosphatidylglycerol synthase (n-C14:1), EC 2.7.8.5
   CDP-1,2-ditetradec-7-enoylglycerol + Glycerol 3-phosphate → CMP + H+ + Phosphatidylglycerophosphate (ditetradec-7-enoyl, n-C14:1)  (cytosol)
   Genes: QZ03_RS08860

39. phosphatidylglycerol phosphate phosphatase (n-C14:1), EC 3.1.3.27
   H2O + Phosphatidylglycerophosphate (ditetradec-7-enoyl, n-C14:1) → Phosphatidylglycerol (ditetradec-7-enoyl, n-C14:1) + phosphate  (cytosol)
   Genes: QZ03_RS07305

40. glycerol-3-phosphate acyltransferase (C16:0), EC 2.3.1.15
   Glycerol 3-phosphate + Palmitoyl-ACP (n-C16:0ACP) → 1-hexadecanoyl-sn-glycerol 3-phosphate + acyl carrier protein  (cytosol)
   Genes: QZ03_RS00930 and QZ03_RS05045

41. palmitoyl-1-acylglycerol-3-phosphate O-acyltransferase, EC 2.3.1.51
   1-hexadecanoyl-sn-glycerol 3-phosphate + Palmitoyl-CoA (n-C16:0CoA) → CoA + 1,2-dihexadecanoyl-sn-glycerol 3-phosphate  (cytosol)
   Genes: QZ03_RS03380

42. CDP-diacylglycerol synthetase (n-C16:0), EC 2.7.7.41
   CTP + H+ + 1,2-dihexadecanoyl-sn-glycerol 3-phosphate → CDP-1,2-dihexadecanoylglycerol + Diphosphate  (cytosol)
   Genes: QZ03_RS08005

43. Phosphatidylglycerol synthase (n-C16:0), EC 2.7.8.5
   CDP-1,2-dihexadecanoylglycerol + Glycerol 3-phosphate → CMP + H+ + Phosphatidylglycerophosphate (dihexadecanoyl, n-C16:0)  (cytosol)
   Genes: QZ03_RS08860

44. phosphatidylglycerol phosphate phosphatase (n-C16:0), EC 3.1.3.27
   H2O + Phosphatidylglycerophosphate (dihexadecanoyl, n-C16:0) → Phosphatidylglycerol (dihexadecanoyl, n-C16:0) + phosphate  (cytosol)
   Genes: QZ03_RS07305

45. 1-hexadecanoyl-sn-glycerol 3-phosphate O-acyltransferase (n-C16:0), EC 2.3.1.51
   1-hexadecanoyl-sn-glycerol 3-phosphate + Palmitoyl-ACP (n-C16:0ACP) → acyl carrier protein + 1,2-dihexadecanoyl-sn-glycerol 3-phosphate  (cytosol)
   Genes: QZ03_RS03380

46. glycerol-3-phosphate acyltransferase (C16:1), EC 2.3.1.15
   Glycerol 3-phosphate + cis-hexadec-9-enoyl-[acyl-carrier protein] (n-C16:1) → 1-hexadec-9-enoyl-sn-glycerol 3-phosphate + acyl carrier protein  (cytosol)
   Genes: QZ03_RS00930 and QZ03_RS05045

47. 1-hexadec-7-enoyl-sn-glycerol 3-phosphate O-acyltransferase (n-C16:1), EC 2.3.1.51
   1-hexadec-9-enoyl-sn-glycerol 3-phosphate + cis-hexadec-9-enoyl-[acyl-carrier protein] (n-C16:1) → acyl carrier protein + 1,2-dihexadec-9-enoyl-sn-glycerol 3-phosphate  (cytosol)
   Genes: QZ03_RS03380

48. CDP-diacylglycerol synthetase (n-C16:1), EC 2.7.7.41
   CTP + H+ + 1,2-dihexadec-9-enoyl-sn-glycerol 3-phosphate → CDP-1,2-dihexadec-9-enoylglycerol + Diphosphate  (cytosol)
   Genes: QZ03_RS08005

49. Phosphatidylglycerol synthase (n-C16:1), EC 2.7.8.5
   CDP-1,2-dihexadec-9-enoylglycerol + Glycerol 3-phosphate → CMP + H+ + Phosphatidylglycerophosphate (dihexadec-9-enoyl, n-C16:1)  (cytosol)
   Genes: QZ03_RS08860

50. phosphatidylglycerol phosphate phosphatase (n-C16:1), EC 3.1.3.27
   H2O + Phosphatidylglycerophosphate (dihexadec-9-enoyl, n-C16:1) → Phosphatidylglycerol (dihexadec-9-enoyl, n-C16:1) + phosphate  (cytosol)
   Genes: QZ03_RS07305

51. glycerol-3-phosphate acyltransferase (C18:0), EC 2.3.1.15
   Glycerol 3-phosphate + Octadecanoyl-ACP (n-C18:0ACP) → 1-octadecanoyl-sn-glycerol 3-phosphate + acyl carrier protein  (cytosol)
   Genes: QZ03_RS05045 and QZ03_RS00930

52. stearoyl-1-acylglycerol-3-phosphate O-acyltransferase, EC 2.3.1.51
   1-octadecanoyl-sn-glycerol 3-phosphate + Stearoyl-CoA (n-C18:0CoA) → CoA + 1,2-dioctadecanoyl-sn-glycerol 3-phosphate  (cytosol)
   Genes: QZ03_RS03380

53. CDP-diacylglycerol synthetase (n-C18:0), EC 2.7.7.41
   CTP + H+ + 1,2-dioctadecanoyl-sn-glycerol 3-phosphate → CDP-1,2-dioctadecanoylglycerol + Diphosphate  (cytosol)
   Genes: QZ03_RS08005

54. Phosphatidylglycerol synthase (n-C18:0), EC 2.7.8.5
   CDP-1,2-dioctadecanoylglycerol + Glycerol 3-phosphate → CMP + H+ + Phosphatidylglycerophosphate (dioctadecanoyl, n-C18:0)  (cytosol)
   Genes: QZ03_RS08860

55. phosphatidylglycerol phosphate phosphatase (n-C18:0), EC 3.1.3.27
   H2O + Phosphatidylglycerophosphate (dioctadecanoyl, n-C18:0) → Phosphatidylglycerol (dioctadecanoyl, n-C18:0) + phosphate  (cytosol)
   Genes: QZ03_RS07305

56. Phosphatidylserine syntase (n-C18:0), EC 2.7.8.8
   CDP-1,2-dioctadecanoylglycerol + L-serine → CMP + H+ + phosphatidylserine (dioctadecanoyl, n-C18:0)  (cytosol)

57. Phosphatidylserine decarboxylase (n-C18:0), EC 4.1.1.65
   H+ + phosphatidylserine (dioctadecanoyl, n-C18:0) → CO2 + phosphatidylethanolamine (dioctadecanoyl, n-C18:0)  (cytosol)

58. Phosphatidate phosphatase (n-C18:0), EC 3.1.3.4
   H2O + 1,2-dioctadecanoyl-sn-glycerol 3-phosphate → 1,2-Diacyl-sn-glycerol (dioctadecanoyl, n-C18:0) + phosphate  (cytosol)

59. diacylglycerol kinase (n-C18:0), EC 2.7.1.107
   1,2-Diacyl-sn-glycerol (dioctadecanoyl, n-C18:0) + ATP → ADP + H+ + 1,2-dioctadecanoyl-sn-glycerol 3-phosphate  (cytosol)
   Genes: QZ03_RS06345

60. 1-octadecanoyl-sn-glycerol 3-phosphate O-acyltransferase (n-C18:0), EC 2.3.1.51
   1-octadecanoyl-sn-glycerol 3-phosphate + Octadecanoyl-ACP (n-C18:0ACP) → acyl carrier protein + 1,2-dioctadecanoyl-sn-glycerol 3-phosphate  (cytosol)
   Genes: QZ03_RS03380

61. glycerol-3-phosphate acyltransferase (C18:1), EC 2.3.1.15
   Glycerol 3-phosphate + cis-octadec-11-enoyl-[acyl-carrier protein] (n-C18:1) → 1-octadec-11-enoyl-sn-glycerol 3-phosphate + acyl carrier protein  (cytosol)
   Genes: QZ03_RS05045 and QZ03_RS00930

62. 1-octadec-7-enoyl-sn-glycerol 3-phosphate O-acyltransferase (n-C18:1), EC 2.3.1.51
   1-octadec-11-enoyl-sn-glycerol 3-phosphate + cis-octadec-11-enoyl-[acyl-carrier protein] (n-C18:1) → acyl carrier protein + 1,2-dioctadec-11-enoyl-sn-glycerol 3-phosphate  (cytosol)
   Genes: QZ03_RS03380

63. CDP-diacylglycerol synthetase (n-C18:1), EC 2.7.7.41
   CTP + H+ + 1,2-dioctadec-11-enoyl-sn-glycerol 3-phosphate → CDP-1,2-dioctadec-11-enoylglycerol + Diphosphate  (cytosol)
   Genes: QZ03_RS08005

64. Phosphatidylglycerol synthase (n-C18:1), EC 2.7.8.5
   CDP-1,2-dioctadec-11-enoylglycerol + Glycerol 3-phosphate → CMP + H+ + Phosphatidylglycerophosphate (dioctadec-11-enoyl, n-C18:1)  (cytosol)
   Genes: QZ03_RS08860

65. phosphatidylglycerol phosphate phosphatase (n-C18:1), EC 3.1.3.27
   H2O + Phosphatidylglycerophosphate (dioctadec-11-enoyl, n-C18:1) → Phosphatidylglycerol (dioctadec-11-enoyl, n-C18:1) + phosphate  (cytosol)
   Genes: QZ03_RS07305

66. anteisopentadecanoyl-glycerol-3-phosphate O-acyltransferase, EC 2.3.1.15
   fa4coa,Anteiso-C15:0 CoA Anteisopentadecanoyl-CoA + Glycerol 3-phosphate + H+ → 1-anteisopentadecanoyl-sn-glycerol 3-phosphate (12-methyl-tetradecanoyl, anteiso-C15) + CoA  (cytosol)
   Genes: QZ03_RS00930 and QZ03_RS05045

67. anteisopentadecanoyl-1-acylglycerol-3-phosphate O-acyltransferase, EC 2.3.1.51
   1-anteisopentadecanoyl-sn-glycerol 3-phosphate (12-methyl-tetradecanoyl, anteiso-C15) + fa4coa,Anteiso-C15:0 CoA Anteisopentadecanoyl-CoA → CoA + H+ + 1,2-dianteisopentadecanoyl-sn-glycerol 3-phosphate (12-methyl-tetradecanoyl, anteiso-C15)  (cytosol)
   Genes: QZ03_RS03380

68. anteisopentadecanoyl-phosphatidate cytidylyltransferase, EC 2.7.7.41
   CTP + H+ + 1,2-dianteisopentadecanoyl-sn-glycerol 3-phosphate (12-methyl-tetradecanoyl, anteiso-C15) → CDP-1,2-dianteisopentadecanoylglycerol (12-methyl-tetradecanoyl, anteiso-C15) + Diphosphate  (cytosol)
   Genes: QZ03_RS08005

69. anteisopentadecanoyl-CDPdiacylglycerolsn-glycerol-3-phosphate 3-phosphatidyltransferase, EC 2.7.8.5
   CDP-1,2-dianteisopentadecanoylglycerol (12-methyl-tetradecanoyl, anteiso-C15) + Glycerol 3-phosphate → CMP + H+ + Phosphatidylglycerophosphate (12-methyl-tetradecanoyl, anteiso-C15)  (cytosol)
   Genes: QZ03_RS08860

70. anteisopentadecanoyl-Phosphatidylglycerophosphate phosphohydrolase, EC 3.1.3.27
   H2O + Phosphatidylglycerophosphate (12-methyl-tetradecanoyl, anteiso-C15) → Phosphatidylglycerol (12-methyl-tetradecanoyl, anteiso-C15) + phosphate  (cytosol)
   Genes: QZ03_RS07305

71. anteisoheptadecanoyl-glycerol-3-phosphate O-acyltransferase, EC 2.3.1.15
   fa12coa,Anteiso-C17:0 CoA Anteisoheptadecanoyl-CoA + Glycerol 3-phosphate → 1-anteisoheptadecanoyl-sn-glycerol 3-phosphate (14-methyl-hexadecanoyl, anteiso-C17) + CoA  (cytosol)
   Genes: QZ03_RS05045 and QZ03_RS00930

72. anteisoheptadecanoyl-1-acylglycerol-3-phosphate O-acyltransferase, EC 2.3.1.51
   1-anteisoheptadecanoyl-sn-glycerol 3-phosphate (14-methyl-hexadecanoyl, anteiso-C17) + fa12coa,Anteiso-C17:0 CoA Anteisoheptadecanoyl-CoA → CoA + 1,2-dianteisoheptadecanoyl-sn-glycerol 3-phosphate (14-methyl-hexadecanoyl, anteiso-C17)  (cytosol)
   Genes: QZ03_RS03380

73. anteisoheptadecanoyl-phosphatidate cytidylyltransferase, EC 2.7.7.41
   CTP + H+ + 1,2-dianteisoheptadecanoyl-sn-glycerol 3-phosphate (14-methyl-hexadecanoyl, anteiso-C17) → CDP-1,2-dianteisoheptadecanoylglycerol (14-methyl-hexadecanoyl, anteiso-C17) + Diphosphate  (cytosol)
   Genes: QZ03_RS08005

74. anteisoheptadecanoyl-CDPdiacylglycerolsn-glycerol-3-phosphate 3-phosphatidyltransferase, EC 2.7.8.5
   CDP-1,2-dianteisoheptadecanoylglycerol (14-methyl-hexadecanoyl, anteiso-C17) + Glycerol 3-phosphate → CMP + H+ + Phosphatidylglycerophosphate (14-methyl-hexadecanoyl, anteiso-C17)  (cytosol)
   Genes: QZ03_RS08860

75. anteisoheptadecanoyl-Phosphatidylglycerophosphate phosphohydrolase, EC 3.1.3.27
   H2O + Phosphatidylglycerophosphate (14-methyl-hexadecanoyl, anteiso-C17) → Phosphatidylglycerol (14-methyl-hexadecanoyl, anteiso-C17) + phosphate  (cytosol)
   Genes: QZ03_RS07305

76. anteisoheptadecanoyl-CDPdiacylglycerol-serine O-phosphatidyltransferase, EC 2.7.8.8
   CDP-1,2-dianteisoheptadecanoylglycerol (14-methyl-hexadecanoyl, anteiso-C17) + L-serine → CMP + H+ + Phosphatidylserine (14-methyl-hexadecanoyl, anteiso-C17)  (cytosol)

77. anteisoheptadecanoyl-phosphatidylserine decarboxylase, EC 4.1.1.65
   H+ + Phosphatidylserine (14-methyl-hexadecanoyl, anteiso-C17) → CO2 + Phosphatidylethanolamine (14-methyl-hexadecanoyl, anteiso-C17)  (cytosol)

78. anteisoheptadecanoyl-phosphatidic acid phosphatase, EC 3.1.3.4
   H2O + 1,2-dianteisoheptadecanoyl-sn-glycerol 3-phosphate (14-methyl-hexadecanoyl, anteiso-C17) → 1,2-Dianteisoheptadecanoyl-sn-glycerol + phosphate  (cytosol)

79. anteisoheptadecanoyl-UDP-glucosyltransferase (monoglucosyl)
   1,2-Dianteisoheptadecanoyl-sn-glycerol + UDPglucose ⇌ H+ + Monoglucosyl-1,2 dianteisoheptadecanoylglycerol + UDP  (cytosol)

80. anteisoheptadecanoyl-UDP-glucosyltransferase (diglucosyl)
   Monoglucosyl-1,2 dianteisoheptadecanoylglycerol + UDPglucose ⇌ Diglucosyl-1,2 dianteisoheptadecanoylglycerol + H+ + UDP  (cytosol)

81. anteisoheptadecanoyl-Diacylglycerol kinase, EC 2.7.1.107
   1,2-Dianteisoheptadecanoyl-sn-glycerol + ATP → ADP + H+ + 1,2-dianteisoheptadecanoyl-sn-glycerol 3-phosphate (14-methyl-hexadecanoyl, anteiso-C17)  (cytosol)
   Genes: QZ03_RS06345

82. isotetradecanoyl-glycerol-3-phosphate O-acyltransferase, EC 2.3.1.15
   Glycerol 3-phosphate + H+ + fa1coa,Iso-C14:0 CoA Isotetradecanoyl-CoA → 1-isotetradecanoyl-sn-glycerol 3-phosphate (12-methyl-tridecanoyl, iso-C14) + CoA  (cytosol)
   Genes: QZ03_RS00930 and QZ03_RS05045

83. isotetradecanoyl-1-acylglycerol-3-phosphate O-acyltransferase, EC 2.3.1.51
   1-isotetradecanoyl-sn-glycerol 3-phosphate (12-methyl-tridecanoyl, iso-C14) + fa1coa,Iso-C14:0 CoA Isotetradecanoyl-CoA → CoA + H+ + 1,2-diisotetradecanoyl-sn-glycerol 3-phosphate (12-methyl-tridecanoyl, iso-C14)  (cytosol)
   Genes: QZ03_RS03380

84. isotetradecanoyl-phosphatidate cytidylyltransferase, EC 2.7.7.41
   CTP + H+ + 1,2-diisotetradecanoyl-sn-glycerol 3-phosphate (12-methyl-tridecanoyl, iso-C14) → CDP-1,2-diisotetradecanoylglycerol (12-methyl-tridecanoyl, iso-C14) + Diphosphate  (cytosol)
   Genes: QZ03_RS08005

85. isotetradecanoyl-CDPdiacylglycerolsn-glycerol-3-phosphate 3-phosphatidyltransferase, EC 2.7.8.5
   CDP-1,2-diisotetradecanoylglycerol (12-methyl-tridecanoyl, iso-C14) + Glycerol 3-phosphate → CMP + H+ + Phosphatidylglycerophosphate (12-methyltridecanoyl, iso-C14)  (cytosol)
   Genes: QZ03_RS08860

86. isotetradecanoyl-Phosphatidylglycerophosphate phosphohydrolase, EC 3.1.3.27
   H2O + Phosphatidylglycerophosphate (12-methyltridecanoyl, iso-C14) → Phosphatidylglycerol (12-methyltridecanoyl, iso-C14) + phosphate  (cytosol)
   Genes: QZ03_RS07305

87. isopentadecanoyl-glycerol-3-phosphate O-acyltransferase, EC 2.3.1.15
   Glycerol 3-phosphate + H+ + fa3coa,Iso-C15:0 CoA Isopentadecanoyl-CoA → 1-isopentadecanoyl-sn-glycerol 3-phosphate (13-methyl-tetradecanoyl, iso-C15) + CoA  (cytosol)
   Genes: QZ03_RS05045 and QZ03_RS00930

88. isopentadecanoyl-1-acylglycerol-3-phosphate O-acyltransferase, EC 2.3.1.51
   1-isopentadecanoyl-sn-glycerol 3-phosphate (13-methyl-tetradecanoyl, iso-C15) + fa3coa,Iso-C15:0 CoA Isopentadecanoyl-CoA → CoA + H+ + 1,2-diisopentadecanoyl-sn-glycerol 3-phosphate (13-methyl-tetradecanoyl, iso-C15)  (cytosol)
   Genes: QZ03_RS03380

89. isopentadecanoyl-phosphatidate cytidylyltransferase, EC 2.7.7.41
   CTP + H+ + 1,2-diisopentadecanoyl-sn-glycerol 3-phosphate (13-methyl-tetradecanoyl, iso-C15) → CDP-1,2-diisopentadecanoylglycerol (13-methyl-tetradecanoyl, iso-C15) + Diphosphate  (cytosol)
   Genes: QZ03_RS08005

90. isopentadecanoyl-CDPdiacylglycerolsn-glycerol-3-phosphate 3-phosphatidyltransferase, EC 2.7.8.5
   CDP-1,2-diisopentadecanoylglycerol (13-methyl-tetradecanoyl, iso-C15) + Glycerol 3-phosphate → CMP + H+ + Phosphatidylglycerophosphate (13-methyltetradecanoyl, iso-C15)  (cytosol)
   Genes: QZ03_RS08860

91. isopentadecanoyl-Phosphatidylglycerophosphate phosphohydrolase, EC 3.1.3.27
   H2O + Phosphatidylglycerophosphate (13-methyltetradecanoyl, iso-C15) → Phosphatidylglycerol (13-methyltetradecanoyl, iso-C15) + phosphate  (cytosol)
   Genes: QZ03_RS07305

92. isohexadecanoyl-glycerol-3-phosphate O-acyltransferase, EC 2.3.1.15
   Glycerol 3-phosphate + H+ + fa6coa,Iso-C16:0 CoA Isohexadecanoyl-CoA → 1-isohexadecanoyl-sn-glycerol 3-phosphate (14-methyl-pentadecanoyl, iso-C16) + CoA  (cytosol)
   Genes: QZ03_RS05045 and QZ03_RS00930

93. isohexadecanoyl-1-acylglycerol-3-phosphate O-acyltransferase, EC 2.3.1.51
   1-isohexadecanoyl-sn-glycerol 3-phosphate (14-methyl-pentadecanoyl, iso-C16) + fa6coa,Iso-C16:0 CoA Isohexadecanoyl-CoA → CoA + H+ + 1,2-diisohexadecanoyl-sn-glycerol 3-phosphate (14-methyl-pentadecanoyl, iso-C16)  (cytosol)
   Genes: QZ03_RS03380

94. isohexadecanoyl-phosphatidate cytidylyltransferase, EC 2.7.7.41
   CTP + H+ + 1,2-diisohexadecanoyl-sn-glycerol 3-phosphate (14-methyl-pentadecanoyl, iso-C16) → CDP-1,2-diisohexadecanoylglycerol (14-methyl-pentadecanoyl, iso-C16) + Diphosphate  (cytosol)
   Genes: QZ03_RS08005

95. isohexadecanoyl-CDPdiacylglycerolsn-glycerol-3-phosphate 3-phosphatidyltransferase, EC 2.7.8.5
   CDP-1,2-diisohexadecanoylglycerol (14-methyl-pentadecanoyl, iso-C16) + Glycerol 3-phosphate → CMP + H+ + Phosphatidylglycerophosphate (14-methylpentadecanoyl, iso-C16)  (cytosol)
   Genes: QZ03_RS08860

96. isohexadecanoyl-Phosphatidylglycerophosphate phosphohydrolase, EC 3.1.3.27
   H2O + Phosphatidylglycerophosphate (14-methylpentadecanoyl, iso-C16) → Phosphatidylglycerol (14-methylpentadecanoyl, iso-C16) + phosphate  (cytosol)
   Genes: QZ03_RS07305

97. isoheptadecanoyl-glycerol-3-phosphate O-acyltransferase, EC 2.3.1.15
   Glycerol 3-phosphate + fa11coa, Iso-C17:0 CoA Isoheptadecanoyl-CoA → 1-isoheptadecanoyl-sn-glycerol 3-phosphate (15-methyl-hexadecanoyl, iso-C17) + CoA  (cytosol)
   Genes: QZ03_RS00930 and QZ03_RS05045

98. isoheptadecanoyl-1-acylglycerol-3-phosphate O-acyltransferase, EC 2.3.1.51
   1-isoheptadecanoyl-sn-glycerol 3-phosphate (15-methyl-hexadecanoyl, iso-C17) + fa11coa, Iso-C17:0 CoA Isoheptadecanoyl-CoA → CoA + 1,2-diisoheptadecanoyl-sn-glycerol 3-phosphate (15-methyl-hexadecanoyl, iso-C17)  (cytosol)
   Genes: QZ03_RS03380

99. isoheptadecanoyl-phosphatidate cytidylyltransferase, EC 2.7.7.41
   CTP + H+ + 1,2-diisoheptadecanoyl-sn-glycerol 3-phosphate (15-methyl-hexadecanoyl, iso-C17) → CDP-1,2-diisoheptadecanoylglycerol (15-methyl-hexadecanoyl, iso-C17) + Diphosphate  (cytosol)
   Genes: QZ03_RS08005

100. isoheptadecanoyl-CDPdiacylglycerolsn-glycerol-3-phosphate 3-phosphatidyltransferase, EC 2.7.8.5
   CDP-1,2-diisoheptadecanoylglycerol (15-methyl-hexadecanoyl, iso-C17) + Glycerol 3-phosphate → CMP + H+ + Phosphatidylglycerophosphate (15-methyl-hexadecanoyl, iso-C17)  (cytosol)
   Genes: QZ03_RS08860

101. isoheptadecanoyl-Phosphatidylglycerophosphate phosphohydrolase, EC 3.1.3.27
   H2O + Phosphatidylglycerophosphate (15-methyl-hexadecanoyl, iso-C17) → Phosphatidylglycerol (15-methyl-hexadecanoyl, iso-C17) + phosphate  (cytosol)
   Genes: QZ03_RS07305

102. isoheptadecanoyl-CDPdiacylglycerol-serine O-phosphatidyltransferase, EC 2.7.8.8
   CDP-1,2-diisoheptadecanoylglycerol (15-methyl-hexadecanoyl, iso-C17) + L-serine → CMP + H+ + Phosphatidylserine (15-methyl-hexadecanoyl, iso-C17)  (cytosol)

103. isoheptadecanoyl-phosphatidylserine decarboxylase, EC 4.1.1.65
   H+ + Phosphatidylserine (15-methyl-hexadecanoyl, iso-C17) → CO2 + Phosphatidylethanolamine (15-methyl-hexadecanoyl, iso-C17)  (cytosol)

104. isoheptadecanoyl-phosphatidic acid phosphatase, EC 3.1.3.4
   H2O + 1,2-diisoheptadecanoyl-sn-glycerol 3-phosphate (15-methyl-hexadecanoyl, iso-C17) → 1,2-Diisoheptadecanoyl-sn-glycerol + phosphate  (cytosol)

105. isoheptadecanoyl-Diacylglycerol kinase, EC 2.7.1.107
   1,2-Diisoheptadecanoyl-sn-glycerol + ATP → ADP + H+ + 1,2-diisoheptadecanoyl-sn-glycerol 3-phosphate (15-methyl-hexadecanoyl, iso-C17)  (cytosol)
   Genes: QZ03_RS06345

106. glycerol-3-phosphate cytidylyltransferase, EC 2.7.7.39
   CTP + Glycerol 3-phosphate + H+ → CDPglycerol + Diphosphate  (cytosol)

107. Glycerol-3-Phosphate Dehydrogenase (NAD), EC 1.1.1.94
   Glycerol 3-phosphate + NAD+ ⇌ Dihydroxyacetone phosphate + H+ + NADH  (cytosol)
   Genes: QZ03_RS00830

108. glycerol-3-phosphate dehydrogenase (NADP), EC 1.1.1.94
   Glycerol 3-phosphate + NADP+ → Dihydroxyacetone phosphate + H+ + NADPH  (cytosol)
   Genes: QZ03_RS00830

109. apolipoprotein N acyl transferase, EC 2.3.1.-
   Acetyl-CoA + H2O + 2,3,4,5-Tetrahydrodipicolinate ⇌ N Acetyl L 2 amino 6 oxopimelate + CoA  (cytosol)
   Genes: 1266068.3.171.peg

110. diacylglycerol kinase (n-C12:0), EC 2.7.1.107
   1,2-Diacyl-sn-glycerol (didodecanoyl, n-C12:0) + ATP → ADP + H+ + 1,2-didodecanoyl-sn-glycerol 3-phosphate  (cytosol)
   Genes: QZ03_RS06345

111. diacylglycerol kinase (n-C14:0), EC 2.7.1.107
   1,2-Diacyl-sn-glycerol (ditetradecanoyl, n-C14:0) + ATP → ADP + H+ + 1,2-ditetradecanoyl-sn-glycerol 3-phosphate  (cytosol)
   Genes: QZ03_RS06345

112. diacylglycerol kinase (n-C14:1), EC 2.7.1.107
   1,2-Diacyl-sn-glycerol (ditetradec-7-enoyl, n-C14:1) + ATP → ADP + H+ + 1,2-ditetradec-7-enoyl-sn-glycerol 3-phosphate  (cytosol)
   Genes: QZ03_RS06345

113. diacylglycerol kinase (n-C16:0), EC 2.7.1.107
   1,2-Diacyl-sn-glycerol (dihexadecanoyl, n-C16:0) + ATP → ADP + H+ + 1,2-dihexadecanoyl-sn-glycerol 3-phosphate  (cytosol)
   Genes: QZ03_RS06345

114. diacylglycerol kinase (n-C16:1), EC 2.7.1.107
   1,2-Diacyl-sn-glycerol (dihexadec-9-enoyl, n-C16:1) + ATP → ADP + H+ + 1,2-dihexadec-9-enoyl-sn-glycerol 3-phosphate  (cytosol)
   Genes: QZ03_RS06345

115. diacylglycerol kinase (n-C18:1), EC 2.7.1.107
   1,2-Diacyl-sn-glycerol (dioctadec-11-enoyl, n-C18:1) + ATP → ADP + H+ + 1,2-dioctadec-11-enoyl-sn-glycerol 3-phosphate  (cytosol)
   Genes: QZ03_RS06345

116. Glycerophosphodiester Phosphodiesterase (Glycerophosphocholine), EC 3.1.4.2, 3.1.4.46
   sn-Glycero-3-phosphocholine + H2O → Choline + Glycerol 3-phosphate + H+  (cytosol)
   Genes: QZ03_RS05360

117. Glycerophosphodiester phosphodiesterase (Glycerophosphoethanolamine), EC 3.1.4.46
   sn-Glycero-3-phosphoethanolamine + H2O → Ethanolamine + Glycerol 3-phosphate + H+  (cytosol)
   Genes: QZ03_RS05360

118. Glycerophosphodiester phosphodiesterase (Glycerophosphoglycerol), EC 3.1.4.46
   Glycerophosphoglycerol + H2O → Glycerol 3-phosphate + Glycerol + H+  (cytosol)
   Genes: QZ03_RS05360

119. anteisopentadecanoyl-Diacylglycerol kinase, EC 2.7.1.107
   1,2-Dianteisopentadecanoyl-sn-glycerol + ATP → ADP + H+ + 1,2-dianteisopentadecanoyl-sn-glycerol 3-phosphate (12-methyl-tetradecanoyl, anteiso-C15)  (cytosol)
   Genes: QZ03_RS06345

120. isohexadecanoyl-Diacylglycerol kinase, EC 2.7.1.107
   1,2-Diisohexadecanoyl-sn-glycerol + ATP → ADP + H+ + 1,2-diisohexadecanoyl-sn-glycerol 3-phosphate (14-methyl-pentadecanoyl, iso-C16)  (cytosol)
   Genes: QZ03_RS06345

121. isopentadecanoyl-Diacylglycerol kinase, EC 2.7.1.107
   1,2-Diisopentadecanoyl-sn-glycerol + ATP → ADP + H+ + 1,2-diisopentadecanoyl-sn-glycerol 3-phosphate (13-methyl-tetradecanoyl, iso-C15)  (cytosol)
   Genes: QZ03_RS06345

122. isotetradecanoyl-Diacylglycerol kinase, EC 2.7.1.107
   1,2-Diisotetradecanoyl-sn-glycerol + ATP → ADP + H+ + 1,2-diisotetradecanoyl-sn-glycerol 3-phosphate (12-methyl-tridecanoyl, iso-C14)  (cytosol)
   Genes: QZ03_RS06345

Genes: QZ03_RS00520, QZ03_RS03380, 1266068.3.171.peg, QZ03_RS04500, QZ03_RS06345, QZ03_RS08005, QZ03_RS05045, QZ03_RS00930, QZ03_RS00830, QZ03_RS08410, QZ03_RS09045, QZ03_RS05360, QZ03_RS07305, QZ03_RS08860